One subsystem of minNW_allOutput (diCenzo-GC/Tn-Core), a genome-scale metabolic model of an organism or community that the file does not name: 9 reactions and 7 genes.
The model file names no subsystems; reactions are grouped by the subsystem or pathway that their identifiers have in BiGG, VMH, KEGG or MetaCyc, so a group may be only a fragment of its pathway.

1. 5-amino-6-(5-phosphoribitylamino)uracil:NADP+ 1'-oxidoreductase, EC 1.1.1.193
   NADP + 5-Amino-6--5-phosphoribitylaminouracil ⇌ H+ + NADPH + 5-Amino-6--5-phosphoribosylaminouracil  (cytosol)
   Genes: smc01772
   Note: PROTEIN_ASSOCIATION:ribD;KEGG_RID:R03458;PROTEIN_CLASS:1.1.1.193

2. GTP 7,8-8,9-dihydrolase (pyrophosphate-forming), EC 3.5.4.25
   3 H2O + GTP → H+ + PPi + Formate + 2,5-Diamino-6-(5'-phosphoribosylamino)-4-pyrimidineone  (cytosol)
   Genes: smc00008
   Note: PROTEIN_ASSOCIATION:ribA;KEGG_RID:R00425;PROTEIN_CLASS:3.5.4.25

3. 2,5-Diamino-6-hydroxy-4-(5-phosphoribosylamino)-pyrimidine, EC 3.5.4.26
   H+ + H2O + 2,5-Diamino-6-(5'-phosphoribosylamino)-4-pyrimidineone → NH3 + 5-Amino-6--5-phosphoribosylaminouracil  (cytosol)
   Genes: (smc01772 and smc01772) or smc02414
   Note: PROTEIN_ASSOCIATION:((ribD and ribD) or smc02414);KEGG_RID:R03459;PROTEIN_CLASS:3.5.4.26

4. 3,4-Dihydroxy-2-butanone 4-phosphate synthase, EC 4.1.99.12
   D-Ribulose5-phosphate → H+ + Formate + 3-4-dihydroxy-2-butanone4-phosphate  (cytosol)
   Genes: smc00008 and smc00008
   Note: PROTEIN_ASSOCIATION:(ribA and ribA);KEGG_RID:R07281

5. 6,7-Dimethyl-8-(1-D-ribityl)lumazine:6,7-dimethyl-8-(1-D-ribityl), EC 2.5.1.78
   4--1-D-Ribitylamino-5-aminouracil + 3-4-dihydroxy-2-butanone4-phosphate ⇌ H+ + 2 H2O + Phosphate + 6-7-Dimethyl-8--1-D-ribityllumazine  (cytosol)
   Genes: smc01609 or smc01777
   Note: PROTEIN_ASSOCIATION:(ribH or ribH);KEGG_RID:R04457;PROTEIN_CLASS:2.5.1.9

6. 6,7-Dimethyl-8-(1-D-ribityl)lumazine:6,7-dimethyl-8-(1-D-ribityl), EC 2.5.1.9
   2 6-7-Dimethyl-8--1-D-ribityllumazine → Riboflavin + 4--1-D-Ribitylamino-5-aminouracil  (cytosol)
   Genes: smc01773
   Note: PROTEIN_ASSOCIATION:ribE;KEGG_RID:R00066;PROTEIN_CLASS:2.5.1.9

7. ATP:riboflavin 5'-phosphotransferase, EC 2.7.1.26
   ATP + Riboflavin ⇌ ADP + FMN  (cytosol)
   Genes: smc00909 and smc00909
   Note: PROTEIN_ASSOCIATION:(ribF and ribF);KEGG_RID:R00549;PROTEIN_CLASS:2.7.1.26

8. ATP:FMN adenylyltransferase, EC 2.7.7.2
   ATP + FMN → PPi + FAD  (cytosol)
   Genes: smc00909 and smc00909
   Note: PROTEIN_ASSOCIATION:(ribF and ribF);KEGG_RID:R00161;PROTEIN_CLASS:2.7.7.2

9. pyrimidine phosphatase, EC 3.1.3.-, 3.1.3.104
   H2O + 5-Amino-6--5-phosphoribitylaminouracil → H+ + Phosphate + 4--1-D-Ribitylamino-5-aminouracil  (cytosol)
   Genes: unknown gene
   Note: PROTEIN_ASSOCIATION:Unknown;KEGG_RID:R07280;PROTEIN_CLASS:3.1.3.-

Genes: smc01772, smc00909, smc02414, smc00008, smc01609, smc01777, smc01773

Subsystem: Riboflavin metabolism